Metabolic pathways - Mesoplasma coleopterae (part 1 of 2)
KEGG pathway mcol01100
Organism: Mesoplasma coleopterae (Prokaryotes > Bacteria > Mycoplasmatota > Mesoplasma)
Derived from the reference map by orthology, which does not show that the pathway is active here.
Only part of this genome's gene assignments is listed here.
Class: Pathway map

Glycolysis (Embden-Meyerhof pathway), glucose => pyruvate (module M00001, complete in this genome):
Step 1: alpha-D-Glucose <=> alpha-D-Glucose 6-phosphate. ATP + alpha-D-Glucose <=> ADP + alpha-D-Glucose 6-phosphate (R01786, EC 2.7.1.2). Catalysed by glucokinase: glk (MCOLE_v1c05160).
Step 2: alpha-D-Glucose 6-phosphate <=> D-Fructose 6-phosphate (R13199, EC 5.3.1.9). Catalysed by glucose-6-phosphate isomerase: pgi (MCOLE_v1c02740).
Step 3: D-Fructose 6-phosphate <=> D-Fructose 1,6-bisphosphate. ATP + D-Fructose 6-phosphate <=> ADP + D-Fructose 1,6-bisphosphate (R00756, EC 2.7.1.11). Catalysed by 6-phosphofructokinase 1: pfkA (MCOLE_v1c01910).
Step 4: D-Fructose 1,6-bisphosphate <=> Glycerone phosphate + D-Glyceraldehyde 3-phosphate (R01068, EC 4.1.2.13). Catalysed by fructose-bisphosphate aldolase, class II: fbaA (MCOLE_v1c06600).
Step 5: Glycerone phosphate <=> D-Glyceraldehyde 3-phosphate. D-Glyceraldehyde 3-phosphate <=> Glycerone phosphate (R01015, EC 5.3.1.1). Catalysed by triosephosphate isomerase (TIM): tpiA (MCOLE_v1c05260).
Step 6: D-Glyceraldehyde 3-phosphate <=> 3-Phospho-D-glyceroyl phosphate. D-Glyceraldehyde 3-phosphate + Orthophosphate + NAD+ <=> 3-Phospho-D-glyceroyl phosphate + NADH + H+ (R01061, EC 1.2.1.12). Catalysed by glyceraldehyde 3-phosphate dehydrogenase (phosphorylating): gap (MCOLE_v1c06040).
Step 7: 3-Phospho-D-glyceroyl phosphate <=> 3-Phospho-D-glycerate. ATP + 3-Phospho-D-glycerate <=> ADP + 3-Phospho-D-glyceroyl phosphate (R01512, EC 2.7.2.3). Catalysed by phosphoglycerate kinase: pgk (MCOLE_v1c06030).
Step 8: 3-Phospho-D-glycerate <=> 2-Phospho-D-glycerate. 2-Phospho-D-glycerate <=> 3-Phospho-D-glycerate (R01518, EC 5.4.2.12). Catalysed by 2,3-bisphosphoglycerate-independent phosphoglycerate mutase: gpm (MCOLE_v1c05240).
Step 9: 2-Phospho-D-glycerate <=> Phosphoenolpyruvate. 2-Phospho-D-glycerate <=> Phosphoenolpyruvate + H2O (R00658, EC 4.2.1.11). Catalysed by enolase 1/2/3: eno (MCOLE_v1c04870).
Step 10: Phosphoenolpyruvate <=> Pyruvate. ATP + Pyruvate <=> ADP + Phosphoenolpyruvate (R00200, EC 2.7.1.40). Catalysed by pyruvate kinase: pyk (MCOLE_v1c01920).

Phosphate acetyltransferase-acetate kinase pathway, acetyl-CoA => acetate (module M00579, complete in this genome):
Step 1: Acetyl-CoA <=> Acetyl phosphate. Acetyl-CoA + Orthophosphate <=> CoA + Acetyl phosphate (R00230, EC 2.3.1.8). Catalysed by phosphate acetyltransferase: eutD (MCOLE_v1c00540).
Step 2: Acetyl phosphate <=> Acetate. ATP + Acetate <=> ADP + Acetyl phosphate (R00315, EC 2.7.2.1). Catalysed by acetate kinase: ackA (MCOLE_v1c00550).

Reductive pentose phosphate cycle (Calvin cycle) (module M00165, partly present):
Step 1: CO2 + D-Ribulose 1,5-bisphosphate <=> 3-Phospho-D-glycerate. Reaction R00024.
Step 2: 3-Phospho-D-glycerate <=> 3-Phospho-D-glyceroyl phosphate. Reaction R01512 (pgk), as in step 7 of module M00001.
Step 3: 3-Phospho-D-glyceroyl phosphate <=> D-Glyceraldehyde 3-phosphate. Reaction R01061 (gap), as in step 6 of module M00001.
Step 4: D-Glyceraldehyde 3-phosphate <=> Glycerone phosphate. Reaction R01015 (tpiA), as in step 5 of module M00001.
Step 5: D-Glyceraldehyde 3-phosphate + Glycerone phosphate <=> D-Fructose 1,6-bisphosphate. Reaction R01068 (fbaA), as in step 4 of module M00001.
Step 6: D-Fructose 1,6-bisphosphate <=> D-Fructose 6-phosphate. Reaction R00762.
Step 7: D-Fructose 6-phosphate + D-Glyceraldehyde 3-phosphate <=> D-Erythrose 4-phosphate + D-Xylulose 5-phosphate (R01067, EC 2.2.1.1). Catalysed by transketolase: tkt (MCOLE_v1c03600).
Step 8: D-Erythrose 4-phosphate + Glycerone phosphate <=> Sedoheptulose 1,7-bisphosphate. Sedoheptulose 1,7-bisphosphate <=> Glycerone phosphate + D-Erythrose 4-phosphate (R01829, EC 4.1.2.13). Catalysed by fructose-bisphosphate aldolase, class II: fbaA.
Step 9: From the product of step 7: D-Erythrose 4-phosphate + D-Fructose 6-phosphate <=> Sedoheptulose 7-phosphate + D-Glyceraldehyde 3-phosphate. Reaction R08575.
Step 10: From the product of step 8: Sedoheptulose 1,7-bisphosphate <=> Sedoheptulose 7-phosphate. Reaction R01845.
Step 11: Sedoheptulose 7-phosphate + D-Glyceraldehyde 3-phosphate <=> D-Ribose 5-phosphate + D-Xylulose 5-phosphate (R01641, EC 2.2.1.1). Catalysed by transketolase: tkt.
Step 12: D-Ribose 5-phosphate <=> D-Ribulose 5-phosphate (R01056, EC 5.3.1.6). Catalysed by ribose 5-phosphate isomerase B: rpiB (MCOLE_v1c01190).
Step 13: From the product of step 11: D-Xylulose 5-phosphate <=> D-Ribulose 5-phosphate. D-Ribulose 5-phosphate <=> D-Xylulose 5-phosphate (R01529, EC 5.1.3.1). Catalysed by ribulose-phosphate 3-epimerase: rpe (MCOLE_v1c02400).
Step 14: D-Ribulose 5-phosphate <=> D-Ribulose 1,5-bisphosphate. Reaction R01523.

Guanine ribonucleotide biosynthesis, IMP => GDP,GTP (module M00050, partly present):
Step 1: IMP <=> Xanthosine 5'-phosphate. IMP + NAD+ + H2O <=> Xanthosine 5'-phosphate + NADH + H+ (R01130, EC 1.1.1.205). Catalysed by IMP dehydrogenase: guaB (MCOLE_v1c03550).
Step 2: Xanthosine 5'-phosphate <=> GMP. ATP + Xanthosine 5'-phosphate + Ammonia <=> AMP + Diphosphate + GMP (R01230, EC 6.3.5.2). Catalysed by GMP synthase (glutamine-hydrolysing): guaA (MCOLE_v1c03540). Alternatively: ATP + Xanthosine 5'-phosphate + L-Glutamine + H2O <=> AMP + Diphosphate + GMP + L-Glutamate (R01231, EC 6.3.5.2). Catalysed by GMP synthase (glutamine-hydrolysing): guaA.
Step 3: GMP <=> GDP. ATP + GMP <=> ADP + GDP (R00332, EC 2.7.4.8). Catalysed by guanylate kinase: gmk (MCOLE_v1c02130).
Step 4: GDP <=> GTP. Reaction R00330.

Deoxyribonucleotide biosynthesis, ADP/GDP/CDP/UDP => dATP/dGTP/dCTP/dUTP (module M00053, partly present):
Step 1: ADP <=> dADP. dADP + Thioredoxin disulfide + H2O <=> Thioredoxin + ADP (R02017, EC 1.17.4.1). Catalysed by ribonucleoside-diphosphate reductase alpha chain: nrdE (MCOLE_v1c05510); ribonucleoside-diphosphate reductase beta chain: nrdF (MCOLE_v1c05530).
Step 2: dADP <=> dATP. Reaction R01137.
Step 3: New starting compound: GDP <=> dGDP. dGDP + Thioredoxin disulfide + H2O <=> GDP + Thioredoxin (R02019, EC 1.17.4.1). Catalysed by ribonucleoside-diphosphate reductase alpha chain: nrdE; ribonucleoside-diphosphate reductase beta chain: nrdF.
Step 4: dGDP <=> dGTP. Reaction R01857.
Step 5: New starting compound: CDP <=> dCDP. dCDP + Thioredoxin disulfide + H2O <=> Thioredoxin + CDP (R02024, EC 1.17.4.1). Catalysed by ribonucleoside-diphosphate reductase alpha chain: nrdE; ribonucleoside-diphosphate reductase beta chain: nrdF.
Step 6: dCDP <=> dCTP. Reaction R02326.
Step 7: New starting compound: UDP <=> dUDP. dUDP + Thioredoxin disulfide + H2O <=> Thioredoxin + UDP (R02018, EC 1.17.4.1). Catalysed by ribonucleoside-diphosphate reductase alpha chain: nrdE; ribonucleoside-diphosphate reductase beta chain: nrdF.
Step 8: dUDP <=> dUTP. Reaction R02331.

Adenine ribonucleotide biosynthesis, IMP => ADP,ATP (module M00049, partly present):
Step 1: IMP <=> N6-(1,2-Dicarboxyethyl)-AMP. GTP + IMP + L-Aspartate <=> GDP + Orthophosphate + N6-(1,2-Dicarboxyethyl)-AMP (R01135, EC 6.3.4.4). Catalysed by adenylosuccinate synthase: purA (MCOLE_v1c00850).
Step 2: N6-(1,2-Dicarboxyethyl)-AMP <=> AMP. N6-(1,2-Dicarboxyethyl)-AMP <=> Fumarate + AMP (R01083, EC 4.3.2.2). Catalysed by adenylosuccinate lyase: purB (MCOLE_v1c00860).
Step 3: AMP <=> ADP. ATP + AMP <=> 2 ADP (R00127, EC 2.7.4.3). Catalysed by adenylate kinase: adk (MCOLE_v1c01570).
Step 4: ADP <=> ATP. Reaction R00331.

Pyrimidine ribonucleotide biosynthesis, UMP => UDP/UTP,CDP/CTP (module M00052, partly present):
Step 1: UMP <=> UDP. ATP + UMP <=> ADP + UDP (R00158, EC 2.7.4.22). Catalysed by uridylate kinase: pyrH (MCOLE_v1c05840).
Step 2: UDP <=> UTP. Reaction R00156.
Step 3: UTP <=> CTP. ATP + UTP + Ammonia <=> ADP + Orthophosphate + CTP (R00571, EC 6.3.4.2). Catalysed by CTP synthase: pyrG (MCOLE_v1c06640). Alternatively: ATP + UTP + L-Glutamine + H2O <=> ADP + Orthophosphate + CTP + L-Glutamate (R00573, EC 6.3.4.2). Catalysed by CTP synthase: pyrG.
Step 4: CTP <=> CDP. Reaction R00570.

C1-unit interconversion, prokaryotes (module M00140, partly present):
Step 1: Tetrahydrofolate <=> 5,10-Methylenetetrahydrofolate. 5,10-Methylenetetrahydrofolate + Glycine + H2O <=> Tetrahydrofolate + L-Serine (R00945, EC 2.1.2.1). Catalysed by glycine hydroxymethyltransferase: glyA (MCOLE_v1c01200).
Step 2: 5,10-Methylenetetrahydrofolate <=> 5,10-Methenyltetrahydrofolate. 5,10-Methylenetetrahydrofolate + NADP+ <=> 5,10-Methenyltetrahydrofolate + NADPH (R01220, EC 1.5.1.5). Catalysed by methylenetetrahydrofolate dehydrogenase (NADP+) / methenyltetrahydrofolate cyclohydrolase: folD (MCOLE_v1c01800).
Step 3: 5,10-Methenyltetrahydrofolate <=> 10-Formyltetrahydrofolate. 5,10-Methenyltetrahydrofolate + H2O <=> 10-Formyltetrahydrofolate + H+ (R01655, EC 3.5.4.9). Catalysed by methylenetetrahydrofolate dehydrogenase (NADP+) / methenyltetrahydrofolate cyclohydrolase: folD.
Step 4: 10-Formyltetrahydrofolate <=> Tetrahydrofolate. Reaction R00943.

Pyrimidine deoxyribonucleotide biosynthesis, UDP => dTTP (module M00938, partly present):
Step 1: UDP <=> dUDP. Reaction R02018 (nrdE, nrdF), as in step 7 of module M00053.
Step 2: dUDP <=> dUTP. Reaction R02331.
Step 3: dUTP <=> dUMP. Reaction R02100.
Step 4: dUMP <=> dTMP. dUMP + 5,10-Methylenetetrahydrofolate <=> Dihydrofolate + dTMP (R02101, EC 2.1.1.45). Catalysed by thymidylate synthase: thyA (MCOLE_v1c04360).
Step 5: dTMP <=> dTDP. ATP + dTMP <=> ADP + dTDP (R02094, EC 2.7.4.9). Catalysed by dTMP kinase: tmk (MCOLE_v1c06900).
Step 6: dTDP <=> dTTP. Reaction R02093.

Further reactions:
Dihydropteroate <=> Dihydrofolate. ATP + Dihydropteroate + L-Glutamate <=> ADP + Orthophosphate + Dihydrofolate (R02237, EC 6.3.2.12, 6.3.2.17). Catalysed by dihydrofolate synthase / folylpolyglutamate synthase: folC (MCOLE_v1c00710).
Dihydrofolate <=> Tetrahydrofolate. Tetrahydrofolate + NAD+ <=> Dihydrofolate + NADH + H+ (R00936, EC 1.5.1.3). Catalysed by dihydrofolate reductase: dfrA (MCOLE_v1c03970).
Dihydrofolate <=> Tetrahydrofolate. Tetrahydrofolate + NADP+ <=> Dihydrofolate + NADPH + H+ (R00939, EC 1.5.1.3). Catalysed by dihydrofolate reductase: dfrA.
L-Methionine <=> S-Adenosyl-L-methionine. Orthophosphate + Diphosphate + S-Adenosyl-L-methionine <=> ATP + L-Methionine + H2O (R00177, EC 2.5.1.6). Catalysed by S-adenosylmethionine synthetase: metK (MCOLE_v1c02570).
5'-Methylthioadenosine <=> 5-Methylthio-D-ribose. 5'-Methylthioadenosine + H2O <=> Adenine + 5-Methylthio-D-ribose (R01401, EC 3.2.2.9). Catalysed by adenosylhomocysteine nucleosidase: mtn (MCOLE_v1c03850).
1-(5'-Phosphoribosyl)-5-amino-4-(N-succinocarboxamide)-imidazole <=> 1-(5'-Phosphoribosyl)-5-amino-4-imidazolecarboxamide. 1-(5'-Phosphoribosyl)-5-amino-4-(N-succinocarboxamide)-imidazole <=> Fumarate + 1-(5'-Phosphoribosyl)-5-amino-4-imidazolecarboxamide (R04559, EC 4.3.2.2). Catalysed by adenylosuccinate lyase: purB.
alpha-D-Glucose 6-phosphate <=> beta-D-Glucose 6-phosphate (R02739, EC 5.3.1.9). Catalysed by glucose-6-phosphate isomerase: pgi.
L-Glutamate <=> L-Glutamyl-tRNA(Glu). tRNA(Glu) + L-Glutamate + ATP <=> L-Glutamyl-tRNA(Glu) + Diphosphate + AMP (R05578, EC 6.1.1.24). Catalysed by nondiscriminating glutamyl-tRNA synthetase: gltX (MCOLE_v1c06670).
Glycine <=> Ammonia. Glycine + Tetrahydrofolate + NAD+ <=> 5,10-Methylenetetrahydrofolate + Ammonia + CO2 + NADH + H+ (R01221, EC 1.4.1.27). Catalysed by dihydrolipoyl dehydrogenase: pdhD (MCOLE_v1c00530).
Uridine <=> alpha-D-Ribose 1-phosphate. Uridine + Orthophosphate <=> Uracil + alpha-D-Ribose 1-phosphate (R01876, EC 2.4.2.2). Catalysed by pyrimidine-nucleoside phosphorylase: deoA (MCOLE_v1c01320).
Guanosine <=> alpha-D-Ribose 1-phosphate. Guanosine + Orthophosphate <=> Guanine + alpha-D-Ribose 1-phosphate (R02147, EC 2.4.2.1). Catalysed by purine-nucleoside phosphorylase: deoD (MCOLE_v1c06790).
5-Amino-6-(5'-phospho-D-ribitylamino)uracil <=> 5-Amino-6-(1-D-ribitylamino)uracil. 5-Amino-6-(5'-phospho-D-ribitylamino)uracil + H2O <=> 5-Amino-6-(1-D-ribitylamino)uracil + Orthophosphate (R07280, EC 3.1.3.104). Catalysed by 5-amino-6-(5-phospho-D-ribitylamino)uracil phosphatase: yitU (MCOLE_v1c06370).
Riboflavin <=> FMN. ATP + Riboflavin <=> ADP + FMN (R00549, EC 2.7.1.26). Catalysed by riboflavin kinase / FMN adenylyltransferase: ribC (MCOLE_v1c03010), ribC_ribF (MCOLE_v1c03480).
FMN <=> FAD. ATP + FMN <=> Diphosphate + FAD (R00161, EC 2.7.7.2). Catalysed by riboflavin kinase / FMN adenylyltransferase: ribC, ribC_ribF.
Adenylyl-[sulfur-carrier protein] <=> Thiocarboxy-[sulfur-carrier protein]. [Enzyme]-S-sulfanylcysteine + Adenylyl-[sulfur-carrier protein] + Reduced acceptor <=> AMP + Thiocarboxy-[sulfur-carrier protein] + [Enzyme]-cysteine + Acceptor (R07461, EC 2.8.1.4). Catalysed by tRNA uracil 4-sulfurtransferase: thiI (MCOLE_v1c06100).
Nicotinate D-ribonucleotide <=> Deamino-NAD+. ATP + Nicotinate D-ribonucleotide <=> Diphosphate + Deamino-NAD+ (R03005, EC 2.7.7.18). Catalysed by nicotinate-nucleotide adenylyltransferase: nadD (MCOLE_v1c03860).
Deamino-NAD+ <=> NAD+. ATP + Deamino-NAD+ + Ammonia <=> AMP + Diphosphate + NAD+ (R00189, EC 6.3.1.5). Catalysed by NAD+ synthase: nadE (MCOLE_v1c05440).
Enzyme N6-(dihydrolipoyl)lysine <=> Enzyme N6-(lipoyl)lysine. Enzyme N6-(dihydrolipoyl)lysine + NAD+ <=> Enzyme N6-(lipoyl)lysine + NADH + H+ (R07618, EC 1.8.1.4). Catalysed by dihydrolipoyl dehydrogenase: pdhD.
D-Glyceraldehyde 3-phosphate <=> 3-Phospho-D-glycerate. D-Glyceraldehyde 3-phosphate + NADP+ + H2O <=> 3-Phospho-D-glycerate + NADPH + H+ (R01058, EC 1.2.1.9). Catalysed by glyceraldehyde-3-phosphate dehydrogenase (NADP+): gapN (MCOLE_v1c02790).
Inosine <=> Hypoxanthine. Inosine + Orthophosphate <=> Hypoxanthine + alpha-D-Ribose 1-phosphate (R01863, EC 2.4.2.1). Catalysed by purine-nucleoside phosphorylase: deoD.
Thiamin monophosphate <=> Thiamine. Thiamin monophosphate + H2O <=> Thiamine + Orthophosphate (R02135, EC 3.1.3.100). Catalysed by ribosome biogenesis GTPase / thiamine phosphate phosphatase: engC (MCOLE_v1c02390).
Thiamine <=> Thiamin diphosphate. ATP + Thiamine <=> AMP + Thiamin diphosphate (R00619, EC 2.7.6.2). Catalysed by thiamine pyrophosphokinase: thiN (MCOLE_v1c02410).
S-Adenosyl-L-homocysteine <=> S-Ribosyl-L-homocysteine. S-Adenosyl-L-homocysteine + H2O <=> S-Ribosyl-L-homocysteine + Adenine (R00194, EC 3.2.2.9). Catalysed by adenosylhomocysteine nucleosidase: mtn.
Dephospho-CoA <=> CoA. ATP + Dephospho-CoA <=> ADP + CoA (R00130, EC 2.7.1.24). Catalysed by dephospho-CoA kinase: coaE (MCOLE_v1c02990).
(S)-1-Pyrroline-5-carboxylate <=> L-Proline. L-Proline + NADP+ <=> (S)-1-Pyrroline-5-carboxylate + NADPH + H+ (R01251, EC 1.5.1.2). Catalysed by pyrroline-5-carboxylate reductase: proC (MCOLE_v1c00560).
Dihydrolipoylprotein <=> Lipoylprotein. Dihydrolipoylprotein + NAD+ <=> Lipoylprotein + NADH + H+ (R03815, EC 1.8.1.4). Catalysed by dihydrolipoyl dehydrogenase: pdhD.
1-Acyl-sn-glycerol 3-phosphate <=> Phosphatidate. Phosphatidate + CoA <=> 1-Acyl-sn-glycerol 3-phosphate + Acyl-CoA (R02241, EC 2.3.1.51). Catalysed by 1-acyl-sn-glycerol-3-phosphate acyltransferase: plsC (MCOLE_v1c03960).
(S)-1-Pyrroline-5-carboxylate <=> L-Proline. L-Proline + NAD+ <=> (S)-1-Pyrroline-5-carboxylate + NADH + H+ (R01248, EC 1.5.1.2). Catalysed by pyrroline-5-carboxylate reductase: proC.
alpha-D-Glucose 6-phosphate <=> D-Glucose 1-phosphate. D-Glucose 1-phosphate <=> alpha-D-Glucose 6-phosphate (R00959, EC 5.4.2.2). Catalysed by phosphoglucomutase: manB (MCOLE_v1c01330).
Phosphatidate <=> CDP-diacylglycerol. CTP + Phosphatidate <=> Diphosphate + CDP-diacylglycerol (R01799, EC 2.7.7.41). Catalysed by phosphatidate cytidylyltransferase: cdsA (MCOLE_v1c03040).
D-Glucose 1-phosphate <=> D-Glucose 6-phosphate (R08639, EC 5.4.2.2). Catalysed by phosphoglucomutase: manB.
D-Ribose 5-phosphate <=> 5-Phospho-alpha-D-ribose 1-diphosphate. ATP + D-Ribose 5-phosphate <=> AMP + 5-Phospho-alpha-D-ribose 1-diphosphate (R01049, EC 2.7.6.1). Catalysed by ribose-phosphate pyrophosphokinase: prsA (MCOLE_v1c00870).
2-Oxoadipate <=> Glutaryl-CoA. 2-Oxoadipate + CoA + NAD+ <=> Glutaryl-CoA + CO2 + NADH + H+ (R01933, EC 1.2.1.-). Catalysed by dihydrolipoyl dehydrogenase: pdhD.
Octanoic acid <=> [Lipoyl-carrier protein E2]-N6-octanoyl-L-lysine. ATP + Octanoic acid + Lipoyl-carrier protein E2 <=> [Lipoyl-carrier protein E2]-N6-octanoyl-L-lysine + AMP + Diphosphate (R12429, EC 6.3.1.20). Catalysed by lipoate---protein ligase: lplA (MCOLE_v1c00490).
CoA <=> Acyl-carrier protein. CoA + Apo-[acyl-carrier protein] <=> Adenosine 3',5'-bisphosphate + Acyl-carrier protein (R01625, EC 2.7.8.7). Catalysed by holo-[acyl-carrier protein] synthase: acpS (MCOLE_v1c03980).
Propanoyl-CoA <=> Propanoyl phosphate. Propanoyl-CoA + Orthophosphate <=> Propanoyl phosphate + CoA (R00921, EC 2.3.1.8). Catalysed by phosphate acetyltransferase: eutD.
Pyruvate <=> Acetyl-CoA. Pyruvate + CoA + NAD+ <=> Acetyl-CoA + CO2 + NADH + H+ (R00209, EC 1.2.1.104). Catalysed by pyruvate dehydrogenase E1 component subunit alpha: pdhA (MCOLE_v1c00500); pyruvate dehydrogenase E1 component subunit beta: pdhB (MCOLE_v1c00510); dihydrolipoyl dehydrogenase: pdhD; pyruvate dehydrogenase E2 component (dihydrolipoyllysine-residue acetyltransferase): pdhC (MCOLE_v1c00520).
Pyruvate <=> (S)-Lactate. (S)-Lactate + NAD+ <=> Pyruvate + NADH + H+ (R00703, EC 1.1.1.27). Catalysed by L-lactate dehydrogenase: ldh (MCOLE_v1c06220).
Phosphoenolpyruvate <=> Pyruvate. Nucleoside triphosphate + Pyruvate <=> NDP + Phosphoenolpyruvate (R02320, EC 2.7.1.40). Catalysed by pyruvate kinase: pyk.
2-Oxoglutarate <=> Succinyl-CoA. 2-Oxoglutarate + CoA + NAD+ <=> Succinyl-CoA + CO2 + NADH + H+ (R08549, EC 1.2.1.105). Catalysed by dihydrolipoyl dehydrogenase: pdhD.
GTP <=> Guanosine 3'-diphosphate 5'-triphosphate. ATP + GTP <=> AMP + Guanosine 3'-diphosphate 5'-triphosphate (R00429, EC 2.7.6.5). Catalysed by GTP diphosphokinase / guanosine-3',5'-bis(diphosphate) 3'-diphosphatase: relA (MCOLE_v1c02960).
Guanosine 3',5'-bis(diphosphate) <=> GDP. Guanosine 3',5'-bis(diphosphate) + H2O <=> GDP + Diphosphate (R00336, EC 3.1.7.2). Catalysed by GTP diphosphokinase / guanosine-3',5'-bis(diphosphate) 3'-diphosphatase: relA.
GDP <=> GTP. GTP + Pyruvate <=> GDP + Phosphoenolpyruvate (R00430, EC 2.7.1.40). Catalysed by pyruvate kinase: pyk.
